eciML1515 (ecModels, model): Reactions with no subsystem (part 5 of 15)
Organism: Escherichia coli str. K-12 substr. MG1655
3793 reactions and 1259 genes.

844. FMN reductase (No3)
   pmet_FMNRx2 + 5.9354e-07 prot_P17846 + 5.9354e-07 prot_P38038 -> NADP + Reduced FMN  (cytosol)
   Genes: cysJ and cysI

845. Formyl-CoA Transferase (reversible) (No1)
   Oxalyl-CoA + Formate + 5.5556e-05 prot_P69902 -> Oxalate + Formyl-CoA(4-)  (cytosol)
   Genes: frc

846. Formyl-CoA Transferase (No1)
   Oxalate + Formyl-CoA(4-) + 5.5556e-05 prot_P69902 -> Oxalyl-CoA + Formate  (cytosol)
   Genes: frc

847. Oxalyl-CoA decarboxylase (No1)
   H+ + Oxalyl-CoA + 4.5762e-06 prot_P0AFI0 -> Formyl-CoA(4-) + CO2  (cytosol)
   Genes: oxc

848. Acetyl-CoA:oxalate CoA-transferase (No1)
   Acetyl-CoA + Oxalate + 1.8519e-05 prot_P76518 -> Acetate + Oxalyl-CoA  (cytosol)
   Genes: yfdE

849. Arabinose-5-phosphate isomerase (arm)
   D-Ribulose 5-phosphate -> pmet_A5PISO  (cytosol)
   Genes: kdsD or gutQ

850. Arabinose-5-phosphate isomerase (No1)
   pmet_A5PISO + 1.0893e-06 prot_P45395 -> D-Arabinose 5-phosphate  (cytosol)
   Genes: kdsD

851. 3-deoxy -D-manno-octulosonic -acid 8-phosphate synthase (No1)
   Phosphoenolpyruvate + H2O + D-Arabinose 5-phosphate + 2.7778e-06 prot_P0A715 -> Phosphate + 3-Deoxy-D-manno-octulosonate 8-phosphate  (cytosol)
   Genes: kdsA

852. 3-deoxy-manno-octulosonate-8-phosphatase (No1)
   H2O + 3-Deoxy-D-manno-octulosonate 8-phosphate + 1.2004e-05 prot_P0ABZ4 -> Phosphate + 3-Deoxy-D-manno-2-octulosonate  (cytosol)
   Genes: kdsC

853. 3-deoxy-manno-octulosonate cytidylyltransferase (No1)
   CTP + 3-Deoxy-D-manno-2-octulosonate + 1.2684e-05 prot_P04951 -> Diphosphate + CMP-3-deoxy-D-manno-octulosonate  (cytosol)
   Genes: kdsB

854. 3-deoxy-D-manno-octulosonic acid transferase III (LPS core biosynthesis) (No1)
   Phospho-heptosyl-phospho-heptosyl-heptosyl-kdo2-lipidA + CMP-3-deoxy-D-manno-octulosonate + 3.4722e-05 prot_P27241 -> H+ + Kdo-phospho-heptosyl-phospho-heptosyl-heptosyl-kdo2-lipidA + CMP  (cytosol)
   Genes: waaZ

855. Arabinose-5-phosphate isomerase (reversible) (arm)
   D-Arabinose 5-phosphate -> pmet_A5PISO_REV  (cytosol)
   Genes: kdsD or gutQ

856. Arabinose-5-phosphate isomerase (reversible) (No1)
   1.2742e-06 prot_P45395 + pmet_A5PISO_REV -> D-Ribulose 5-phosphate  (cytosol)
   Genes: kdsD

857. Ribulose 5-phosphate 3-epimerase (No1)
   D-Ribulose 5-phosphate + 3.1928e-07 prot_P0AG07 -> D-Xylulose 5-phosphate  (cytosol)
   Genes: rpe

858. L-ribulose-phosphate 4-epimerase (reversible) (arm)
   D-Xylulose 5-phosphate -> pmet_RBP4E_REV  (cytosol)
   Genes: araD or ulaF or sgbE

859. L-ribulose-phosphate 4-epimerase (reversible) (No1)
   7.6104e-06 prot_P08203 + pmet_RBP4E_REV -> L-Ribulose 5-phosphate  (cytosol)
   Genes: araD

860. L-ribulose-phosphate 4-epimerase (arm)
   L-Ribulose 5-phosphate -> pmet_RBP4E  (cytosol)
   Genes: araD or ulaF or sgbE

861. L-ribulose-phosphate 4-epimerase (No1)
   pmet_RBP4E + 7.6104e-06 prot_P08203 -> D-Xylulose 5-phosphate  (cytosol)
   Genes: araD

862. L-ribulose-phosphate 4-epimerase (No2)
   pmet_RBP4E + 7.6104e-06 prot_P39306 -> D-Xylulose 5-phosphate  (cytosol)
   Genes: ulaF

863. L-ribulose-phosphate 4-epimerase (No3)
   pmet_RBP4E + 7.6104e-06 prot_P37680 -> D-Xylulose 5-phosphate  (cytosol)
   Genes: sgbE

864. L-ribulose-phosphate 4-epimerase (reversible) (No2)
   7.6104e-06 prot_P39306 + pmet_RBP4E_REV -> L-Ribulose 5-phosphate  (cytosol)
   Genes: ulaF

865. L-ribulose-phosphate 4-epimerase (reversible) (No3)
   7.6104e-06 prot_P37680 + pmet_RBP4E_REV -> L-Ribulose 5-phosphate  (cytosol)
   Genes: sgbE

866. Ribulose-5-Phosphate Phosphatase (No1)
   D-Ribulose 5-phosphate + H2O + 1.445e-05 prot_P77625 -> D-Ribulose + Phosphate  (cytosol)
   Genes: hxpA

867. L-fucose isomerase (reversible) (No1)
   D-Ribulose + 6.7088e-07 prot_P69922 -> D Arabinose  (cytosol)
   Genes: fucI

868. L-fucose isomerase (No1)
   D Arabinose + 6.7088e-07 prot_P69922 -> D-Ribulose  (cytosol)
   Genes: fucI

869. Ribose-5-phosphate isomerase (reversible) (arm)
   D-Ribulose 5-phosphate -> pmet_RPI_REV  (cytosol)
   Genes: rpiA or rpiB

870. Ribose-5-phosphate isomerase (reversible) (No1)
   7.027e-09 prot_P0A7Z0 + pmet_RPI_REV -> Alpha-D-Ribose 5-phosphate  (cytosol)
   Genes: rpiA

871. Ribose 5-phosphate phosphatase (arm)
   Alpha-D-Ribose 5-phosphate + H2O -> pmet_R5PP  (cytosol)
   Genes: ybiV or yqaB or umpH or hxpA or yidA

872. Ribose 5-phosphate phosphatase (No1)
   1.445e-05 prot_P75792 + pmet_R5PP -> D-Ribose + Phosphate  (cytosol)
   Genes: ybiV

873. Ribokinase (No1)
   D-Ribose + ATP + 5.81e-06 prot_P0A9J6 -> Alpha-D-Ribose 5-phosphate + H+ + ADP  (cytosol)
   Genes: rbsK

874. YUMP synthetase (No1)
   Alpha-D-Ribose 5-phosphate + Uracil + 0.033347 prot_P33025 -> H2O + Pseudouridine 5 phosphate  (cytosol)
   Genes: psuG

875. YUMP synthetase (reversible) (No1)
   H2O + Pseudouridine 5 phosphate + 0.033347 prot_P33025 -> Alpha-D-Ribose 5-phosphate + Uracil  (cytosol)
   Genes: psuG

876. Ribose-5-phosphate isomerase (arm)
   Alpha-D-Ribose 5-phosphate -> pmet_RPI  (cytosol)
   Genes: rpiA or rpiB

877. Ribose-5-phosphate isomerase (No1)
   pmet_RPI + 1.3228e-07 prot_P0A7Z0 -> D-Ribulose 5-phosphate  (cytosol)
   Genes: rpiA

878. Ribose-5-phosphate isomerase (No2)
   1.3228e-07 prot_P37351 + pmet_RPI -> D-Ribulose 5-phosphate  (cytosol)
   Genes: rpiB

879. Phosphopentomutase (reversible) (No1)
   Alpha-D-Ribose 5-phosphate + 2.5515e-06 prot_P0A6K6 -> Alpha-D-Ribose 1-phosphate  (cytosol)
   Genes: deoB

880. Purine-nucleoside phosphorylase (Guanosine) (reversible) (arm)
   Alpha-D-Ribose 1-phosphate + Guanine -> pmet_PUNP3_REV  (cytosol)
   Genes: xapA or deoD

881. Purine-nucleoside phosphorylase (Guanosine) (reversible) (No1)
   1.7581e-06 prot_P45563 + pmet_PUNP3_REV -> Phosphate + Guanosine  (cytosol)
   Genes: xapA

882. Guanosine kinase (No1)
   ATP + Guanosine + 5.2994e-05 prot_P0AEW6 -> H+ + ADP + GMP  (cytosol)
   Genes: gsk

883. Purine-nucleoside phosphorylase (Guanosine) (reversible) (No2)
   1.7581e-06 prot_P0ABP8 + pmet_PUNP3_REV -> Phosphate + Guanosine  (cytosol)
   Genes: deoD

884. Purine-nucleoside phosphorylase (Inosine) (reversible) (arm)
   Alpha-D-Ribose 1-phosphate + Hypoxanthine -> pmet_PUNP5_REV  (cytosol)
   Genes: xapA or deoD

885. Purine-nucleoside phosphorylase (Inosine) (reversible) (No1)
   2.1872e-06 prot_P45563 + pmet_PUNP5_REV -> Phosphate + Inosine  (cytosol)
   Genes: xapA

886. Purine-nucleoside phosphorylase (Inosine) (arm)
   Phosphate + Inosine -> pmet_PUNP5  (cytosol)
   Genes: xapA or deoD

887. Purine-nucleoside phosphorylase (Inosine) (No1)
   4.4803e-08 prot_P45563 + pmet_PUNP5 -> Alpha-D-Ribose 1-phosphate + Hypoxanthine  (cytosol)
   Genes: xapA

888. Hypoxanthine dehydrogenase (No1)
   NAD+ + H2O + Hypoxanthine + 0.00037037 prot_Q46799 + 0.00037037 prot_Q46800 + 0.00037037 prot_Q46801 -> H+ + Xanthine + NADH  (cytosol)
   Genes: xdhA and xdhB and xdhC

889. Xanthine dehydrogenase (No1)
   Xanthine + NAD+ + H2O + 2.3148e-06 prot_Q46799 + 2.3148e-06 prot_Q46800 + 2.3148e-06 prot_Q46801 -> H+ + NADH + Urate  (cytosol)
   Genes: xdhA and xdhB and xdhC

890. Purine-nucleoside phosphorylase (Xanthosine) (reversible) (No1)
   Xanthine + Alpha-D-Ribose 1-phosphate + 2.3148e-06 prot_P45563 -> Xanthosine + Phosphate  (cytosol)
   Genes: xapA

891. Xanthosine hydrolase (No1)
   Xanthosine + H2O + 4.4092e-05 prot_P22564 -> D-Ribose + Xanthine  (cytosol)
   Genes: rihC

892. Purine-nucleoside phosphorylase (Inosine) (No2)
   4.4803e-08 prot_P0ABP8 + pmet_PUNP5 -> Alpha-D-Ribose 1-phosphate + Hypoxanthine  (cytosol)
   Genes: deoD

893. Insosine kinase (No1)
   ATP + Inosine + 5.2994e-05 prot_P0AEW6 -> H+ + IMP + ADP  (cytosol)
   Genes: gsk

894. 5'-nucleotidase (IMP) (arm)
   IMP + H2O -> pmet_NTD11  (cytosol)
   Genes: umpG or yrfG

895. 5'-nucleotidase (IMP) (No1)
   3.6695e-07 prot_P0A840 + pmet_NTD11 -> Phosphate + Inosine  (cytosol)
   Genes: umpG

896. Inosine hydrolase (No1)
   Inosine + H2O + 6.445e-05 prot_P22564 -> D-Ribose + Hypoxanthine  (cytosol)
   Genes: rihC

897. 5'-nucleotidase (IMP) (No2)
   3.6695e-07 prot_P64636 + pmet_NTD11 -> Phosphate + Inosine  (cytosol)
   Genes: yrfG

898. Purine-nucleoside phosphorylase (Inosine) (reversible) (No2)
   2.1872e-06 prot_P0ABP8 + pmet_PUNP5_REV -> Phosphate + Inosine  (cytosol)
   Genes: deoD

899. Pyrimidine oxygenase (No1)
   H+ + O2 + Uracil + NADH + 1.7921e-05 prot_P75893 + 1.7921e-05 prot_P75898 -> Ureidoacrylate peracid + NAD+  (cytosol)
   Genes: rutF and rutA

900. Peroxyureidoacrylate hydrolase (No1)
   Ureidoacrylate peracid + H2O + 2.3148e-08 prot_P75897 -> H+ + Carbamate + Peroxyaminoacrylate  (cytosol)
   Genes: rutB

901. Peroxyaminoacrylate reductase (No1)
   NADH + Peroxyaminoacrylate + 3.8052e-07 prot_P0AFQ5 -> NAD+ + H2O + 3-Aminoacrylate  (cytosol)
   Genes: rutC

902. 3-aminoacrylate hydrolase (No1)
   H+ + H2O + 3-Aminoacrylate + 2.3148e-08 prot_P75895 -> Ammonium + Malonate semialdehyde  (cytosol)
   Genes: rutD

903. Malonic semialdehyde reductase (arm)
   H+ + Malonate semialdehyde + NADPH -> pmet_MSAR  (cytosol)
   Genes: rutE or ydfG

904. Malonic semialdehyde reductase (No1)
   pmet_MSAR + 2.4155e-06 prot_P75894 -> NADP + 3-Hydroxypropanoate  (cytosol)
   Genes: rutE

905. Malonic semialdehyde reductase (No2)
   2.4155e-06 prot_P39831 + pmet_MSAR -> NADP + 3-Hydroxypropanoate  (cytosol)
   Genes: ydfG

906. Dihydrouracil dehydrogenase (NAD) (reversible) (No1)
   H+ + Uracil + NADH + 0.00043403 prot_P25889 + 0.00043403 prot_P76440 -> NAD+ + 5,6-dihydrouracil  (cytosol)
   Genes: preA and preT

907. Dihydrouracil dehydrogenase (NAD) (No1)
   NAD+ + 5,6-dihydrouracil + 0.00042735 prot_P25889 + 0.00042735 prot_P76440 -> H+ + Uracil + NADH  (cytosol)
   Genes: preA and preT

908. Ribose 5-phosphate phosphatase (No2)
   4.0078e-08 prot_P77475 + pmet_R5PP -> D-Ribose + Phosphate  (cytosol)
   Genes: yqaB

909. Ribose 5-phosphate phosphatase (No3)
   3.6695e-07 prot_P0AF24 + pmet_R5PP -> D-Ribose + Phosphate  (cytosol)
   Genes: umpH

910. Ribose 5-phosphate phosphatase (No4)
   1.445e-05 prot_P77625 + pmet_R5PP -> D-Ribose + Phosphate  (cytosol)
   Genes: hxpA

911. Ribose 5-phosphate phosphatase (No5)
   1.445e-05 prot_P0A8Y5 + pmet_R5PP -> D-Ribose + Phosphate  (cytosol)
   Genes: yidA

912. Ribose-5-phosphate isomerase (reversible) (No2)
   7.027e-09 prot_P37351 + pmet_RPI_REV -> Alpha-D-Ribose 5-phosphate  (cytosol)
   Genes: rpiB

913. Arabinose-5-phosphate isomerase (reversible) (No2)
   1.2742e-06 prot_P17115 + pmet_A5PISO_REV -> D-Ribulose 5-phosphate  (cytosol)
   Genes: gutQ

914. Arabinose-5-phosphate isomerase (No2)
   pmet_A5PISO + 1.0893e-06 prot_P17115 -> D-Arabinose 5-phosphate  (cytosol)
   Genes: gutQ

915. Transketolase (reversible) (No2)
   2.2806e-06 prot_P33570 + pmet_TKT2_REV -> D-Xylulose 5-phosphate + D-Erythrose 4-phosphate  (cytosol)
   Genes: tktB

916. Triose-phosphate isomerase (reversible) (No1)
   Glyceraldehyde 3-phosphate + 3.0864e-08 prot_P0A858 -> Dihydroxyacetone phosphate  (cytosol)
   Genes: tpiA

917. Phosphofructokinase (s7p) (No1)
   ATP + Sedoheptulose 7-phosphate + 4.4803e-06 prot_P0A796 -> H+ + Sedoheptulose 1,7-bisphosphate + ADP  (cytosol)
   Genes: pfkA

918. Sedoheptulose 7-phosphate isomerase (No1)
   Sedoheptulose 7-phosphate + 0.00063131 prot_P63224 -> D-Glycero-D-manno-heptose 7-phosphate  (cytosol)
   Genes: gmhA

919. D-glycero-D-manno-heptose 7-phosphate kinase (No1)
   ATP + D-Glycero-D-manno-heptose 7-phosphate + 7.5075e-07 prot_P76658 -> H+ + ADP + D-Glycero-D-manno-heptose 1,7-bisphosphate  (cytosol)
   Genes: hldE

920. D-glycero-D-manno-heptose 1,7-bisphosphate phosphatase (No1)
   H2O + D-Glycero-D-manno-heptose 1,7-bisphosphate + 7.7809e-06 prot_P63228 -> Phosphate + D-Glycero-D-manno-heptose 1-phosphate  (cytosol)
   Genes: gmhB

921. D-glycero-D-manno-hepose 1-phosphate adenyltransferase (No1)
   H+ + ATP + D-Glycero-D-manno-heptose 1-phosphate + 7.5075e-07 prot_P76658 -> Diphosphate + ADP-D-glycero-D-manno-heptose  (cytosol)
   Genes: hldE

922. ADP-D-glycero-D-manno-heptose epimerase (No1)
   ADP-D-glycero-D-manno-heptose + 2.6838e-05 prot_P67910 -> ADP-L-glycero-D-manno-heptose  (cytosol)
   Genes: rfaD

923. Heptosyltransferase IV (LPS core synthesis) (No1)
   ADP-L-glycero-D-manno-heptose + Glucosyl-glucosyl-galactosyl-glucosyl-inner core oligosaccharide lipid A + 3.9683e-06 prot_P27242 -> H+ + ADP + Core oligosaccharide lipid A  (cytosol)
   Genes: waaU

924. Heptosyltransferase I (LPS core synthesis) (No1)
   ADP-L-glycero-D-manno-heptose + KDO(2)-lipid (A) + 2.9804e-08 prot_P24173 -> H+ + Heptosyl-kdo2-lipidA + ADP  (cytosol)
   Genes: waaC

925. Heptosyltransferase II (LPS core synthesis) (No1)
   ADP-L-glycero-D-manno-heptose + Heptosyl-kdo2-lipidA + 2.9804e-08 prot_P37692 -> H+ + ADP + Heptosyl-heptosyl-kdo2-lipidA  (cytosol)
   Genes: waaF

926. LPS heptose kinase I (LPS core synthesis) (No1)
   Heptosyl-heptosyl-kdo2-lipidA + ATP + 4.4803e-06 prot_P25741 -> H+ + Phospho-heptosyl-heptosyl-kdo2-lipidA + ADP  (cytosol)
   Genes: waaP

927. Heptosyltransferase III (LPS core synthesis) (No1)
   ADP-L-glycero-D-manno-heptose + Phospho-heptosyl-heptosyl-kdo2-lipidA + 2.9804e-08 prot_P25742 -> Heptosyl-phospho-heptosyl-heptosyl-kdo2-lipidA + H+ + ADP  (cytosol)
   Genes: waaQ

928. LPS heptose kinase II (LPS core synthesis) (No1)
   Heptosyl-phospho-heptosyl-heptosyl-kdo2-lipidA + ATP + 4.4803e-06 prot_P27240 -> Phospho-heptosyl-phospho-heptosyl-heptosyl-kdo2-lipidA + H+ + ADP  (cytosol)
   Genes: waaY

929. Transaldolase (reversible) (No2)
   1.213e-05 prot_P0A867 + pmet_TALA_REV -> Glyceraldehyde 3-phosphate + Sedoheptulose 7-phosphate  (cytosol)
   Genes: talA

930. Sorbitol-6-phosphate dehydrogenase (reversible) (No1)
   H+ + D-Fructose 6-phosphate + NADH + 7.9139e-07 prot_P05707 -> NAD+ + D-Sorbitol 6-phosphate  (cytosol)
   Genes: srlD

931. Sorbitol-6-phosphate dehydrogenase (No1)
   NAD+ + D-Sorbitol 6-phosphate + 7.9139e-07 prot_P05707 -> H+ + D-Fructose 6-phosphate + NADH  (cytosol)
   Genes: srlD

932. Mannitol-1-phosphate 5-dehydrogenase (reversible) (No1)
   H+ + D-Fructose 6-phosphate + NADH + 2.1044e-06 prot_P09424 -> NAD+ + D-Mannitol 1-phosphate  (cytosol)
   Genes: mtlD

933. Mannitol-1-phosphate 5-dehydrogenase (No1)
   NAD+ + D-Mannitol 1-phosphate + 2.6205e-05 prot_P09424 -> H+ + D-Fructose 6-phosphate + NADH  (cytosol)
   Genes: mtlD

934. Allulose 6-phosphate epimerase (reversible) (No1)
   D-Fructose 6-phosphate + 1.2626e-08 prot_P32719 -> Allulose 6-phosphate  (cytosol)
   Genes: alsE

935. Allulose 6-phosphate epimerase (No1)
   Allulose 6-phosphate + 1.2626e-08 prot_P32719 -> D-Fructose 6-phosphate  (cytosol)
   Genes: alsE

936. Allose 6-phosphate isomerase (reversible) (No1)
   Allulose 6-phosphate + 1.3228e-07 prot_P37351 -> D-Allose 6-phosphate  (cytosol)
   Genes: rpiB

937. Allose 6-phosphate isomerase (No1)
   D-Allose 6-phosphate + 1.3228e-07 prot_P37351 -> Allulose 6-phosphate  (cytosol)
   Genes: rpiB

938. Glucose 6-phosphate dehydrogenase (No1)
   NADP + D-Glucose 6-phosphate + 7.9365e-08 prot_P0AC53 -> H+ + 6-phospho-D-glucono-1,5-lactone + NADPH  (cytosol)
   Genes: zwf

939. 6-phosphogluconolactonase (No1)
   H2O + 6-phospho-D-glucono-1,5-lactone + 8.2268e-08 prot_P52697 -> H+ + 6-Phospho-D-gluconate  (cytosol)
   Genes: pgl

940. 6-phosphogluconate dehydratase (No1)
   6-Phospho-D-gluconate + 1.4378e-07 prot_P0ADF6 -> H2O + 2-Dehydro-3-deoxy-D-gluconate 6-phosphate  (cytosol)
   Genes: edd

941. 2-dehydro-3-deoxy-phosphogluconate aldolase (No1)
   2-Dehydro-3-deoxy-D-gluconate 6-phosphate + 9.7809e-07 prot_P0A955 -> Glyceraldehyde 3-phosphate + Pyruvate  (cytosol)
   Genes: eda

942. Phosphogluconate dehydrogenase (No1)
   6-Phospho-D-gluconate + NADP + 1.2569e-05 prot_P00350 -> D-Ribulose 5-phosphate + NADPH + CO2  (cytosol)
   Genes: gnd

943. Phosphogluconate phosphatase (arm)
   6-Phospho-D-gluconate + H2O -> pmet_GNP  (cytosol)
   Genes: yieH or yqaB

944. Phosphogluconate phosphatase (No1)
   pmet_GNP + 4.0078e-08 prot_P31467 -> Phosphate + D-Gluconate  (cytosol)
   Genes: yieH

945. Gluconokinase (arm)
   ATP + D-Gluconate -> pmet_GNK  (cytosol)
   Genes: gntK or idnK

946. Gluconokinase (No1)
   pmet_GNK + 2.924e-05 prot_P46859 -> H+ + ADP + 6-Phospho-D-gluconate  (cytosol)
   Genes: gntK

947. Gluconokinase (No2)
   pmet_GNK + 2.924e-05 prot_P39208 -> H+ + ADP + 6-Phospho-D-gluconate  (cytosol)
   Genes: idnK

948. 5-keto-D-gluconate 5-reductase (arm)
   NAD+ + D-Gluconate -> pmet_5DKGR  (cytosol)
   Genes: kduD or idnO

949. 5-keto-D-gluconate 5-reductase (No1)
   pmet_5DKGR + 0.011574 prot_P37769 -> H+ + 5-Dehydro-D-gluconate + NADH  (cytosol)
   Genes: kduD

950. L-idonate 5-dehydrogenase (No1)
   H+ + 5-Dehydro-D-gluconate + NADH + 2.1738e-06 prot_P39346 -> L-Idonate + NAD+  (cytosol)
   Genes: idnD

951. L-idonate 5-dehydrogenase (reversible) (No1)
   L-Idonate + NAD+ + 2.1738e-06 prot_P39346 -> H+ + 5-Dehydro-D-gluconate + NADH  (cytosol)
   Genes: idnD

952. L-indonate 5-dehydrogenase (NADP) (No1)
   H+ + 5-Dehydro-D-gluconate + NADPH + 2.1738e-06 prot_P39346 -> L-Idonate + NADP  (cytosol)
   Genes: idnD

953. 5-dehydro-D-gluconate reductase (No1)
   H+ + 5-Dehydro-D-gluconate + NADPH + 7.5758e-07 prot_P0A9P9 -> D-Gluconate + NADP  (cytosol)
   Genes: idnO

954. 5-keto-D-gluconate 5-reductase (reversible) (arm)
   H+ + 5-Dehydro-D-gluconate + NADH -> pmet_5DKGR_REV  (cytosol)
   Genes: kduD or idnO

955. 5-keto-D-gluconate 5-reductase (reversible) (No1)
   0.011574 prot_P37769 + pmet_5DKGR_REV -> NAD+ + D-Gluconate  (cytosol)
   Genes: kduD

956. 5-keto-D-gluconate 5-reductase (reversible) (No2)
   7.5758e-07 prot_P0A9P9 + pmet_5DKGR_REV -> NAD+ + D-Gluconate  (cytosol)
   Genes: idnO

957. 5-keto-D-gluconate 5-reductase (No2)
   7.5758e-07 prot_P0A9P9 + pmet_5DKGR -> H+ + 5-Dehydro-D-gluconate + NADH  (cytosol)
   Genes: idnO

958. Phosphogluconate phosphatase (No2)
   4.0078e-08 prot_P77475 + pmet_GNP -> Phosphate + D-Gluconate  (cytosol)
   Genes: yqaB

959. Glucose 6-phosphate dehydrogenase (reversible) (No1)
   H+ + 6-phospho-D-glucono-1,5-lactone + NADPH + 9.6451e-07 prot_P0AC53 -> NADP + D-Glucose 6-phosphate  (cytosol)
   Genes: zwf

960. Alpha,alpha-trehalose-phosphate synthase (UDP-forming) (No1)
   UDPglucose + D-Glucose 6-phosphate + 3.8052e-05 prot_P31677 -> H+ + Alpha,alpha'-Trehalose 6-phosphate + UDP  (cytosol)
   Genes: otsA

961. Trehalose-6-phosphate hydrolase (No1)
   H2O + Alpha,alpha'-Trehalose 6-phosphate + 1.8519e-07 prot_P28904 -> D-Glucose + D-Glucose 6-phosphate  (cytosol)
   Genes: treC

962. Glucose-6-phosphate phosphatase (arm)
   H2O + D-Glucose 6-phosphate -> pmet_G6PP  (cytosol)
   Genes: ybiV or yigL or hxpA

963. Glucose-6-phosphate phosphatase (No1)
   0.00011156 prot_P75792 + pmet_G6PP -> Phosphate + D-Glucose  (cytosol)
   Genes: ybiV

964. Xylose isomerase (No1)
   D-Glucose + 1.6094e-06 prot_P00944 -> D-Fructose  (cytosol)
   Genes: xylA

965. Xylose isomerase (reversible) (No1)
   D-Fructose + 1.355e-05 prot_P00944 -> D-Glucose  (cytosol)
   Genes: xylA

966. Hexokinase (D-glucose:ATP) (No1)
   D-Glucose + ATP + 6.7751e-07 prot_P0A6V8 -> H+ + ADP + D-Glucose 6-phosphate  (cytosol)
   Genes: glk

967. Phosphoglucomutase (reversible) (arm)
   D-Glucose 6-phosphate -> pmet_PGMT_REV  (cytosol)
   Genes: yqaB or pgm or ycjU

968. Phosphoglucomutase (reversible) (No1)
   3.3875e-06 prot_P77475 + pmet_PGMT_REV -> D-Glucose 1-phosphate  (cytosol)
   Genes: yqaB

969. Glucose-1-phosphate adenylyltransferase (No1)
   H+ + ATP + D-Glucose 1-phosphate + 7.5075e-07 prot_P0A6V1 -> ADPglucose + Diphosphate  (cytosol)
   Genes: glgC

970. Glycogen synthase (ADPGlc) (No1)
   ADPglucose + 3.5602e-07 prot_P0A6U8 -> H+ + ADP + Glycogen  (cytosol)
   Genes: glgA

971. Glycogen phosphorylase (arm)
   Phosphate + Glycogen -> pmet_GLCP  (cytosol)
   Genes: glgP or malP

972. Glycogen phosphorylase (No1)
   pmet_GLCP + 5.5006e-06 prot_P0AC86 -> D-Glucose 1-phosphate  (cytosol)
   Genes: glgP

973. Glucose-1-phosphatase (arm)
   D-Glucose 1-phosphate + H2O -> pmet_G1PP  (cytosol)
   Genes: hxpA or yihX or yidA

974. Glucose-1-phosphatase (No1)
   pmet_G1PP + 1.445e-05 prot_P77625 -> Phosphate + D-Glucose  (cytosol)
   Genes: hxpA

975. Glucose-1-phosphatase (No2)
   pmet_G1PP + 2.3742e-06 prot_P0A8Y3 -> Phosphate + D-Glucose  (cytosol)
   Genes: yihX

976. Glucose-1-phosphatase (No3)
   1.445e-05 prot_P0A8Y5 + pmet_G1PP -> Phosphate + D-Glucose  (cytosol)
   Genes: yidA

977. Phosphoglucomutase (arm)
   D-Glucose 1-phosphate -> pmet_PGMT  (cytosol)
   Genes: yqaB or pgm or ycjU

978. Phosphoglucomutase (No1)
   pmet_PGMT + 2.3742e-06 prot_P77475 -> D-Glucose 6-phosphate  (cytosol)
   Genes: yqaB

979. Fructoselysine phosphate deglycase (reversible) (No1)
   L-Lysine + D-Glucose 6-phosphate + 2.3148e-08 prot_P0AC00 -> Fructoselysine Phosphate + H2O  (cytosol)
   Genes: frlB

980. Fructoselysine phosphate deglycase (No1)
   Fructoselysine Phosphate + H2O + 2.3148e-08 prot_P0AC00 -> L-Lysine + D-Glucose 6-phosphate  (cytosol)
   Genes: frlB

981. Lysine 2,3-aminomutase (No1)
   L-Lysine + 0.0033467 prot_P39280 -> (3S)-3,6-Diaminohexanoate  (cytosol)
   Genes: epmB

982. Lysine 2,3-aminomutase (reversible) (No1)
   (3S)-3,6-Diaminohexanoate + 0.0033467 prot_P39280 -> L-Lysine  (cytosol)
   Genes: epmB

983. Lysine decarboxylase (arm)
   H+ + L-Lysine -> pmet_LYSDC  (cytosol)
   Genes: ldcC or cadA

984. Lysine decarboxylase (No1)
   pmet_LYSDC + 9.2593e-06 prot_P52095 -> 1,5-Diaminopentane + CO2  (cytosol)
   Genes: ldcC

985. Aminopropylcadaverine synthase (No1)
   1,5-Diaminopentane + S-Adenosylmethioninamine + 0.0019841 prot_P09158 -> H+ + 5-Methylthioadenosine + N-3-aminopropyl-1,5-diaminopentane  (cytosol)
   Genes: speE

986. Lysine decarboxylase (No2)
   pmet_LYSDC + 9.2593e-06 prot_P0A9H3 -> 1,5-Diaminopentane + CO2  (cytosol)
   Genes: cadA

987. Phosphoglucomutase (No2)
   pmet_PGMT + 1.462e-06 prot_P36938 -> D-Glucose 6-phosphate  (cytosol)
   Genes: pgm

988. Phosphoglucomutase (No3)
   pmet_PGMT + 1.5694e-06 prot_P77366 -> D-Glucose 6-phosphate  (cytosol)
   Genes: ycjU

989. UTP-glucose-1-phosphate uridylyltransferase (irreversible) (No1)
   H+ + UTP + D-Glucose 1-phosphate + 2.9728e-06 prot_P0AEP3 -> Diphosphate + UDPglucose  (cytosol)
   Genes: galU

990. UDPglucose--hexose-1-phosphate uridylyltransferase (No1)
   Alpha-D-Galactose 1-phosphate + UDPglucose + 3.5613e-07 prot_P09148 -> UDPgalactose + D-Glucose 1-phosphate  (cytosol)
   Genes: galT

991. UDPglucose--hexose-1-phosphate uridylyltransferase (reversible) (No1)
   UDPgalactose + D-Glucose 1-phosphate + 3.5613e-07 prot_P09148 -> Alpha-D-Galactose 1-phosphate + UDPglucose  (cytosol)
   Genes: galT

992. Galactokinase (reversible) (No1)
   H+ + ADP + Alpha-D-Galactose 1-phosphate + 0.00055556 prot_P0A6T3 -> ATP + D-Galactose  (cytosol)
   Genes: galK

993. Galactokinase (No1)
   ATP + D-Galactose + 1.9026e-06 prot_P0A6T3 -> H+ + ADP + Alpha-D-Galactose 1-phosphate  (cytosol)
   Genes: galK

994. UDPglucose 4-epimerase (No1)
   UDPglucose + 2.2325e-07 prot_P09147 -> UDPgalactose  (cytosol)
   Genes: galE

995. UDPgalactopyranose mutase (No1)
   UDPgalactose + 1.0288e-05 prot_P37747 -> UDP-D-galacto-1,4-furanose  (cytosol)
   Genes: glf

996. Galactofuranosyltransferase (LPS O16 antigen biosynthesis) (No1)
   Glucosyl-O-acetyl-rhamanosyl-N-acetylglucosamyl-undecaprenyl diphosphate + UDP-D-galacto-1,4-furanose + 3.9683e-06 prot_P37749 -> H+ + Galactofuranosyl-glucosyl-O-acetyl-rhamanosyl-N-acetylglucosamyl-undecaprenyl diphosphate + UDP  (cytosol)
   Genes: wbbI

997. UDPglucose 4-epimerase (reversible) (No1)
   UDPgalactose + 2.2325e-07 prot_P09147 -> UDPglucose  (cytosol)
   Genes: galE

998. UDPglucose 6-dehydrogenase (No1)
   2 NAD+ + UDPglucose + H2O + 9.8853e-06 prot_P76373 -> 3 H+ + 2 NADH + UDP-D-glucuronate  (cytosol)
   Genes: ugd

999. UDP-glucuronate C-4'' decarboxylase (No1)
   NAD+ + UDP-D-glucuronate + 0.00086806 prot_P77398 -> UDP-4-keto-pyranose + NADH + CO2  (cytosol)
   Genes: arnA

1000. Glucosyltransferase I (LPS core synthesis) (No1)
   Inner core oligosaccharide lipid A (E coli) + UDPglucose + 3.8052e-05 prot_P25740 -> H+ + Glucosyl-inner core oligosaccharide lipid A + UDP  (cytosol)
   Genes: waaG

1001. Galactosyltransferase I (LPS core synthesis) (No1)
   Glucosyl-inner core oligosaccharide lipid A + UDPglucose + 3.8052e-05 prot_P27127 -> H+ + Galactosyl-glucosyl-inner core oligosaccharide lipid A + UDP  (cytosol)
   Genes: waaB

1002. Glucosyltransferase II (LPS core synthesis) (No1)
   UDPglucose + Galactosyl-glucosyl-inner core oligosaccharide lipid A + 3.8052e-05 prot_P27128 -> H+ + Glucosyl-galactosyl-glucosyl-inner core oligosaccharide lipid A + UDP  (cytosol)
   Genes: waaO

1003. Glucosyltransferase III (LPS core synthesis) (No1)
   Glucosyl-galactosyl-glucosyl-inner core oligosaccharide lipid A + UDPglucose + 3.8052e-05 prot_P27129 -> H+ + Glucosyl-glucosyl-galactosyl-glucosyl-inner core oligosaccharide lipid A + UDP  (cytosol)
   Genes: waaJ

1004. Undecaprenyl-phosphate glucose phosphotransferase (No1)
   UDPglucose + Undecaprenyl phosphate + 5.2116e-05 prot_P71241 -> Undecaprenol-diphosphate-glucose + UMP  (cytosol)
   Genes: wcaJ

1005. Maltodextrin phosphorylase (maltoheptaose) (reversible) (No1)
   D-Glucose 1-phosphate + Maltohexaose + 7.1408e-06 prot_P00490 -> Phosphate + Maltoheptaose  (cytosol)
   Genes: malP

1006. Maltodextrin phosphorylase (maltoheptaose) (No1)
   Phosphate + Maltoheptaose + 8.9031e-07 prot_P00490 -> D-Glucose 1-phosphate + Maltohexaose  (cytosol)
   Genes: malP

1007. Maltodextrin phosphorylase (maltohexaose) (reversible) (No1)
   D-Glucose 1-phosphate + Maltopentaose + 8.2183e-06 prot_P00490 -> Phosphate + Maltohexaose  (cytosol)
   Genes: malP

1008. Maltodextrin phosphorylase (maltohexaose) (No1)
   Phosphate + Maltohexaose + 5.5006e-06 prot_P00490 -> D-Glucose 1-phosphate + Maltopentaose  (cytosol)
   Genes: malP

1009. Maltodextrin phosphorylase (maltopentaose) (reversible) (No1)
   D-Glucose 1-phosphate + Maltotetraose + 4.6296e-05 prot_P00490 -> Phosphate + Maltopentaose  (cytosol)
   Genes: malP

1010. Maltodextrin glucosidase (maltopentaose) (No1)
   Maltopentaose + H2O + 4.5463e-07 prot_P21517 -> D-Glucose + Maltotetraose  (cytosol)
   Genes: malZ

1011. Maltodextrin glucosidase (maltotetraose) (No1)
   Maltotetraose + H2O + 5.2709e-07 prot_P21517 -> D-Glucose + Maltotriose  (cytosol)
   Genes: malZ

1012. Maltodextrin glucosidase (maltotriose) (No1)
   H2O + Maltotriose + 0.0003268 prot_P21517 -> Maltose + D-Glucose  (cytosol)
   Genes: malZ

1013. Amylomaltase (maltopentaose) (No1)
   Maltose + Maltopentaose + 8.4431e-07 prot_P15977 -> D-Glucose + Maltohexaose  (cytosol)
   Genes: malQ

1014. Maltodextrin glucosidase (maltohexaose) (No1)
   Maltohexaose + H2O + 7.4671e-07 prot_P21517 -> D-Glucose + Maltopentaose  (cytosol)
   Genes: malZ

1015. Maltodextrin phosphorylase (maltopentaose) (No1)
   Phosphate + Maltopentaose + 5.5006e-06 prot_P00490 -> D-Glucose 1-phosphate + Maltotetraose  (cytosol)
   Genes: malP

1016. Amylomaltase (maltotetraose) (No1)
   Maltose + Maltotetraose + 6.5359e-07 prot_P15977 -> D-Glucose + Maltopentaose  (cytosol)
   Genes: malQ

1017. Amylomaltase (maltohexaose) (No1)
   Maltose + Maltohexaose + 9.1374e-07 prot_P15977 -> D-Glucose + Maltoheptaose  (cytosol)
   Genes: malQ

1018. Maltodextrin glucosidase (maltoheptaose) (No1)
   H2O + Maltoheptaose + 0.013889 prot_P21517 -> D-Glucose + Maltohexaose  (cytosol)
   Genes: malZ

1019. Amylomaltase (maltotriose) (No1)
   Maltose + Maltotriose + 1.5015e-06 prot_P15977 -> D-Glucose + Maltotetraose  (cytosol)
   Genes: malQ

1020. Glycogen phosphorylase (No2)
   pmet_GLCP + 5.5006e-06 prot_P00490 -> D-Glucose 1-phosphate  (cytosol)
   Genes: malP

1021. 1,4-alpha-glucan branching enzyme (glycogen -> bglycogen) (No1)
   Glycogen + 3.8139e-07 prot_P07762 -> Branching glycogen  (cytosol)
   Genes: glgB

1022. Glycogen phosphorylase (arm)
   Phosphate + Branching glycogen -> pmet_GLCP2  (cytosol)
   Genes: malP or glgP

1023. Glycogen phosphorylase (No1)
   5.5006e-06 prot_P00490 + pmet_GLCP2 -> D-Glucose 1-phosphate  (cytosol)
   Genes: malP

1024. Glycogen phosphorylase (No2)
   5.5006e-06 prot_P0AC86 + pmet_GLCP2 -> D-Glucose 1-phosphate  (cytosol)
   Genes: glgP

1025. Glycogen debranching enzyme (bglycogen -> glycogen) (No1)
   Branching glycogen + 6.6613e-06 prot_P15067 -> Glycogen  (cytosol)
   Genes: glgX

1026. Phosphoglucomutase (reversible) (No2)
   1.462e-06 prot_P36938 + pmet_PGMT_REV -> D-Glucose 1-phosphate  (cytosol)
   Genes: pgm

1027. Phosphoglucomutase (reversible) (No3)
   1.5694e-06 prot_P77366 + pmet_PGMT_REV -> D-Glucose 1-phosphate  (cytosol)
   Genes: ycjU

1028. Glucose-6-phosphate phosphatase (No2)
   0.00011156 prot_P27848 + pmet_G6PP -> Phosphate + D-Glucose  (cytosol)
   Genes: yigL

1029. Glucose-6-phosphate phosphatase (No3)
   0.00011156 prot_P77625 + pmet_G6PP -> Phosphate + D-Glucose  (cytosol)
   Genes: hxpA

1030. Trehalose-phosphatase (No1)
   H2O + Alpha,alpha'-Trehalose 6-phosphate + 1.9026e-05 prot_P31678 -> Phosphate + Trehalose  (cytosol)
   Genes: otsB

1031. Alpha,alpha-trehalase (No1)
   Trehalose + H2O + 1.3959e-06 prot_P62601 -> 2 D-Glucose  (cytosol)
   Genes: treF

1032. Mannose 6-phosphate phosphatase (arm)
   H2O + D-Mannose 6-phosphate -> pmet_MN6PP  (cytosol)
   Genes: ybiV or hxpB or yidA or yigL

1033. Mannose 6-phosphate phosphatase (No1)
   1.445e-05 prot_P75792 + pmet_MN6PP -> Phosphate + D-Mannose  (cytosol)
   Genes: ybiV

1034. Mannose 6-phosphate phosphatase (No2)
   pmet_MN6PP + 1.445e-05 prot_P77247 -> Phosphate + D-Mannose  (cytosol)
   Genes: hxpB

1035. Mannose 6-phosphate phosphatase (No3)
   1.445e-05 prot_P0A8Y5 + pmet_MN6PP -> Phosphate + D-Mannose  (cytosol)
   Genes: yidA

1036. Mannose 6-phosphate phosphatase (No4)
   1.445e-05 prot_P27848 + pmet_MN6PP -> Phosphate + D-Mannose  (cytosol)
   Genes: yigL

1037. Phosphomannomutase (reversible) (No1)
   D-Mannose 6-phosphate + 2.0591e-06 prot_P24175 -> D-Mannose 1-phosphate  (cytosol)
   Genes: cpsG

1038. Phosphomannomutase (No1)
   D-Mannose 1-phosphate + 6.3131e-05 prot_P24175 -> D-Mannose 6-phosphate  (cytosol)
   Genes: cpsG

1039. Mannose-1-phosphate guanylyltransferase (GDP) (No1)
   H+ + D-Mannose 1-phosphate + GDP + 1.418e-06 prot_P24174 -> Phosphate + GDP-D-mannose  (cytosol)
   Genes: cpsB

1040. GDP-D-mannose dehydratase (No1)
   GDP-D-mannose + 5.5556e-05 prot_P0AC88 -> H2O + GDP-4-dehydro-6-deoxy-D-mannose  (cytosol)
   Genes: gmd

1041. GDP-4-dehydro-6-deoxy-D-mannose epimerase (No1)
   GDP-4-dehydro-6-deoxy-D-mannose + 0.00037037 prot_P32055 -> GDP-4-oxo-L-fucose  (cytosol)
   Genes: fcl

1042. GDP-4-oxo-L-fucose reductase (No1)
   H+ + GDP-4-oxo-L-fucose + NADPH + 0.00037037 prot_P32055 -> NADP + GDP-L-fucose  (cytosol)
   Genes: fcl

1043. GDP-mannose mannosyl hydrolase (No1)
   GDP-D-mannose + H2O + 1.8618e-07 prot_P32056 -> H+ + GDP + D-Mannose  (cytosol)
   Genes: gmm

1044. GDP-mannose phyrophosphatase (No1)
   GDP-D-mannose + H2O + 1.8618e-07 prot_P37128 -> 2 H+ + D-Mannose 1-phosphate + GMP  (cytosol)
   Genes: nudK

1045. Transketolase (No2)
   2.2806e-06 prot_P33570 + pmet_TKT2 -> Glyceraldehyde 3-phosphate + D-Fructose 6-phosphate  (cytosol)
   Genes: tktB

1046. L-fuculose 1-phosphate aldolase (No2)
   pmet_FCLPA + 1.462e-05 prot_P0AB87 -> Dihydroxyacetone phosphate + L-Lactaldehyde  (cytosol)
   Genes: fucA

1047. L-fuculose 1-phosphate aldolase (reversible) (No2)
   1.4393e-05 prot_P0AB87 + pmet_FCLPA_REV -> L-Fuculose 1-phosphate  (cytosol)
   Genes: fucA

1048. Phosphatidylglycerol synthase (n-C18:0) (No1)
   Glycerol 3-phosphate + CDP-1,2-dioctadecanoylglycerol + 3.7879e-06 prot_P0ABF8 -> H+ + CMP + Phosphatidylglycerophosphate (dioctadecanoyl, n-C18:0)  (cytosol)
   Genes: pgsA

1049. Phosphatidylglycerol phosphate phosphatase (n-C18:0) (arm)
   H2O + Phosphatidylglycerophosphate (dioctadecanoyl, n-C18:0) -> pmet_PGPP180  (cytosol)
   Genes: pgpA or pgpB

1050. Phosphatidylglycerol phosphate phosphatase (n-C18:0) (No1)
   1.1574e-05 prot_P18200 + pmet_PGPP180 -> Phosphate + Phosphatidylglycerol (dioctadecanoyl, n-C18:0)  (cytosol)
   Genes: pgpA

1051. Lysophospholipase L2 (acyltransferase, 2-acyl-glycerophosphoglycerol, n-C18:0) (No1)
   2-Acyl-sn-glycero-3-phosphoglycerol (n-C18:0) + Phosphatidylglycerol (dioctadecanoyl, n-C18:0) + 1.7955e-05 prot_P07000 -> Glycerophosphoglycerol + Acyl phosphatidylglycerol (n-C18:0)  (cytosol)
   Genes: pldB

1052. Glycerophosphodiester phosphodiesterase (Glycerophosphoglycerol) (No1)
   Glycerophosphoglycerol + H2O + 8.4175e-05 prot_P10908 -> H+ + Glycerol 3-phosphate + Glycerol  (cytosol)
   Genes: ugpQ

1053. Phosphatidylglycerol synthase (n-C14:1) (No1)
   Glycerol 3-phosphate + CDP-1,2-ditetradec-7-enoylglycerol + 3.7879e-06 prot_P0ABF8 -> Phosphatidylglycerophosphate (ditetradec-7-enoyl, n-C14:1) + H+ + CMP  (cytosol)
   Genes: pgsA

1054. Phosphatidylglycerol phosphate phosphatase (n-C14:1) (arm)
   Phosphatidylglycerophosphate (ditetradec-7-enoyl, n-C14:1) + H2O -> pmet_PGPP141  (cytosol)
   Genes: pgpA or pgpB

1055. Phosphatidylglycerol phosphate phosphatase (n-C14:1) (No1)
   1.1574e-05 prot_P18200 + pmet_PGPP141 -> Phosphate + Phosphatidylglycerol (ditetradec-7-enoyl, n-C14:1)  (cytosol)
   Genes: pgpA

1056. Lysophospholipase L2 (acyltransferase, 2-acyl-glycerophosphoglycerol, n-C14:1) (No1)
   2-Acyl-sn-glycero-3-phosphoglycerol (n-C14:1) + Phosphatidylglycerol (ditetradec-7-enoyl, n-C14:1) + 1.7955e-05 prot_P07000 -> Glycerophosphoglycerol + Acyl phosphatidylglycerol (n-C14:1)  (cytosol)
   Genes: pldB

1057. Lysophospholipase L2 (acyltransferase, 2-acyl-glycerophosphoethanolamine, n-C14:1) (No1)
   Phosphatidylglycerol (ditetradec-7-enoyl, n-C14:1) + 2-Acyl-sn-glycero-3-phosphoethanolamine (n-C14:1) + 1.7955e-05 prot_P07000 -> Acyl phosphatidylglycerol (n-C14:1) + Sn-Glycero-3-phosphoethanolamine  (cytosol)
   Genes: pldB

1058. Glycerophosphodiester phosphodiesterase (Glycerophosphoethanolamine) (No1)
   Sn-Glycero-3-phosphoethanolamine + H2O + 8.4175e-05 prot_P10908 -> H+ + Glycerol 3-phosphate + Ethanolamine  (cytosol)
   Genes: ugpQ

1059. Ethanolamine ammonia-lyase (No1)
   Ethanolamine + 3.6075e-07 prot_P0AEJ6 + 3.6075e-07 prot_P19636 -> Ammonium + Acetaldehyde  (cytosol)
   Genes: eutB and eutC

1060. Glycerol-3-phosphate acyltransferase (C14:0) (No1)
   Glycerol 3-phosphate + Myristoyl-ACP (n-C14:0ACP) + 2.7852e-05 prot_P0A6A8 + 2.7852e-05 prot_P0A7A7 -> 1-tetradecanoyl-sn-glycerol 3-phosphate + Acyl carrier protein  (cytosol)
   Genes: acpP and plsB

1061. 1-tetradecanoyl-sn-glycerol 3-phosphate O-acyltransferase (n-C14:0) (No1)
   1-tetradecanoyl-sn-glycerol 3-phosphate + Myristoyl-ACP (n-C14:0ACP) + 1.7581e-07 prot_P26647 -> 1,2-ditetradecanoyl-sn-glycerol 3-phosphate + Acyl carrier protein  (cytosol)
   Genes: plsC

1062. CDP-diacylglycerol synthetase (n-C14:0) (No1)
   H+ + CTP + 1,2-ditetradecanoyl-sn-glycerol 3-phosphate + 3.1141e-05 prot_P0ABG1 -> CDP-1,2-ditetradecanoylglycerol + Diphosphate  (cytosol)
   Genes: cdsA

1063. Phosphatidylserine syntase (n-C14:0) (No1)
   L-Serine + CDP-1,2-ditetradecanoylglycerol + 8.547e-07 prot_P23830 -> H+ + Phosphatidylserine (ditetradecanoyl, n-C14:0) + CMP  (cytosol)
   Genes: pssA

1064. Phosphatidylserine decarboxylase (n-C14:0) (No1)
   H+ + Phosphatidylserine (ditetradecanoyl, n-C14:0) + 7.5758e-07 prot_P0A8K1 -> Phosphatidylethanolamine (ditetradecanoyl, n-C14:0) + CO2  (cytosol)
   Genes: psd

1065. CDP-Diacylglycerol pyrophostatase (n-C14:0) (No1)
   CDP-1,2-ditetradecanoylglycerol + H2O + 1.8618e-07 prot_P06282 -> 2 H+ + 1,2-ditetradecanoyl-sn-glycerol 3-phosphate + CMP  (cytosol)
   Genes: cdh

1066. Phosphatidate phosphatase (n-C14:0) (No1)
   1,2-ditetradecanoyl-sn-glycerol 3-phosphate + H2O + 9.5785e-07 prot_P0A924 -> Phosphate + 1,2-Diacyl-sn-glycerol (ditetradecanoyl, n-C14:0)  (cytosol)
   Genes: pgpB

1067. Diacylglycerol kinase (n-C14:0) (No1)
   ATP + 1,2-Diacyl-sn-glycerol (ditetradecanoyl, n-C14:0) + 1.2077e-05 prot_P0ABN1 -> H+ + ADP + 1,2-ditetradecanoyl-sn-glycerol 3-phosphate  (cytosol)
   Genes: dgkA

1068. Phosphatidylglycerol synthase (n-C14:0) (No1)
   Glycerol 3-phosphate + CDP-1,2-ditetradecanoylglycerol + 3.7879e-06 prot_P0ABF8 -> H+ + Phosphatidylglycerophosphate (ditetradecanoyl, n-C14:0) + CMP  (cytosol)
   Genes: pgsA

1069. Phosphatidylglycerol phosphate phosphatase (n-C14:0) (arm)
   Phosphatidylglycerophosphate (ditetradecanoyl, n-C14:0) + H2O -> pmet_PGPP140  (cytosol)
   Genes: pgpA or pgpB

1070. Phosphatidylglycerol phosphate phosphatase (n-C14:0) (No1)
   1.1574e-05 prot_P18200 + pmet_PGPP140 -> Phosphate + Phosphatidylglycerol (ditetradecanoyl, n-C14:0)  (cytosol)
   Genes: pgpA

1071. Lysophospholipase L2 (acyltransferase, 2-acyl-glycerophosphoglycerol, n-C14:0) (No1)
   2-Acyl-sn-glycero-3-phosphoglycerol (n-C14:0) + Phosphatidylglycerol (ditetradecanoyl, n-C14:0) + 1.7955e-05 prot_P07000 -> Glycerophosphoglycerol + Acyl phosphatidylglycerol (n-C14:0)  (cytosol)
   Genes: pldB